Phenylalanine, tyrosine and tryptophan biosynthesis in an organism or community that the file does not name
Subsystem of TBE6-bin-02 (celawson87/reverseEcology), a genome-scale metabolic model of an organism or community that the file does not name. It holds 14 reactions and 19 genes.
The model file names no subsystems; reactions are grouped by the subsystem or pathway that their identifiers have in BiGG, VMH, KEGG or MetaCyc, so a group may be only a fragment of its pathway.

1. ATP:shikimate 3-phosphotransferase (rxn01739_c), EC 2.7.1.71
   ATP + Shikimate <-> ADP + H+ + 3-phosphoshikimate  (cytosol)
   Genes: TBE6-bin-02_CDS_5632 or TBE6-bin-02_CDS_5008

2. Phosphoenolpyruvate 3 phosphoshikimate 5 O 1 carboxyvinyl transferase (rxn02476_c), EC 2.5.1.19
   Phosphoenolpyruvate + 3-phosphoshikimate <-> Phosphate + 5-O--1-Carboxyvinyl-3-phosphoshikimate  (cytosol)
   Genes: TBE6-bin-02_CDS_5669 or TBE6-bin-02_CDS_5668

3. 5 O 1 Carboxyvinyl 3 phosphoshikimate phosphate lyase chorismate forming (rxn01255_c), EC 4.2.3.5
   5-O--1-Carboxyvinyl-3-phosphoshikimate -> Phosphate + Chorismate  (cytosol)
   Genes: TBE6-bin-02_CDS_3299

4. Chorismate pyruvate-lyase (amino-accepting) (rxn00727_c), EC 4.1.3.27
   L-Glutamine + Chorismate -> Pyruvate + L-Glutamate + H+ + Anthranilate  (cytosol)
   Genes: TBE6-bin-02_CDS_4748

5. N 5 Phospho D ribosylanthranilate pyrophosphate phosphoribosyl transferase (rxn00791_c), EC 2.4.2.18
   Anthranilate + PRPP -> PPi + H+ + N-5-phosphoribosyl-anthranilate  (cytosol)
   Genes: TBE6-bin-02_CDS_4749

6. chorismate pyruvate lyase amino accepting anthranilate forming (rxn00726_c), EC 4.1.3.27
   NH3 + Chorismate -> H2O + Pyruvate + H+ + Anthranilate  (cytosol)
   Genes: TBE6-bin-02_CDS_4748

7. Shikimate NADP 3 oxidoreductase (rxn01740_c), EC 1.1.1.25, 1.1.1.282
   NADP + Shikimate <-> NADPH + H+ + 3-Dehydroshikimate  (cytosol)
   Genes: TBE6-bin-02_CDS_6103 or TBE6-bin-02_CDS_5957

8. L arogenate 2 oxoglutarate aminotransferase (rxn01270_c), EC 2.6.1.57, 2.6.1.78
   Oxaloacetate + Pretyrosine <-> L-Aspartate + Prephenate  (cytosol)
   Genes: TBE6-bin-02_CDS_6017

9. prephenate hydro lyase decarboxylating phenylpyruvate forming (rxn01000_c), EC 4.2.1.51, 4.2.1.91
   H+ + Prephenate -> H2O + CO2 + Phenylpyruvate  (cytosol)
   Genes: TBE6-bin-02_CDS_5916

10. Phosphoenolpyruvate D erythrose 4 phosphate C 1 carboxyvinyltransferase phosphate hydrolysing 2 carboxy 2 oxoethyl forming (rxn01332_c), EC 2.5.1.54, 4.1.2.15
   H2O + Phosphoenolpyruvate + D-Erythrose4-phosphate -> Phosphate + DAHP  (cytosol)
   Genes: TBE6-bin-02_CDS_3679 or TBE6-bin-02_CDS_814 or TBE6-bin-02_CDS_3886

11. 2 Dehydro 3 deoxy D arabino heptonate 7 phosphate phosphate lyase cyclyzing (rxn02212_c), EC 4.2.3.4
   DAHP -> Phosphate + 5-Dehydroquinate  (cytosol)
   Genes: TBE6-bin-02_CDS_3755

12. 1 2 Carboxyphenylamino 1 deoxy D ribulose 5 phosphate carboxy lyasecyclizing (rxn02507_c), EC 4.1.1.48
   H+ + 1-(2-carboxyphenylamino)-1-deoxyribulose 5-phosphate -> H2O + CO2 + Indoleglycerol phosphate  (cytosol)
   Genes: TBE6-bin-02_CDS_4751

13. 1S 2R 1 C indol 3 ylglycerol 3 phosphate D glyceraldehyde 3 phosphate lyase (rxn01682_c), EC 4.1.2.8, 4.2.1.20
   Indoleglycerol phosphate <-> Glyceraldehyde3-phosphate + indol  (cytosol)
   Genes: (TBE6-bin-02_CDS_4752 and TBE6-bin-02_CDS_4754) or TBE6-bin-02_CDS_3139

14. L serine hydro lyase adding indole L tryptophan forming (rxn00474_c), EC 4.2.1.122, 4.2.1.20
   L-Serine + indol -> H2O + L-Tryptophan  (cytosol)
   Genes: (TBE6-bin-02_CDS_4754 and TBE6-bin-02_CDS_4752) or TBE6-bin-02_CDS_3139

Genes: TBE6-bin-02_CDS_4752, TBE6-bin-02_CDS_4754, TBE6-bin-02_CDS_3139, TBE6-bin-02_CDS_5632, TBE6-bin-02_CDS_5008, TBE6-bin-02_CDS_3755, TBE6-bin-02_CDS_4748, TBE6-bin-02_CDS_6103, TBE6-bin-02_CDS_5957, TBE6-bin-02_CDS_5916, TBE6-bin-02_CDS_3299, TBE6-bin-02_CDS_6017, TBE6-bin-02_CDS_4749, TBE6-bin-02_CDS_5669, TBE6-bin-02_CDS_5668, TBE6-bin-02_CDS_3679, TBE6-bin-02_CDS_814, TBE6-bin-02_CDS_3886, TBE6-bin-02_CDS_4751